A KEGG organism pathway
Organism: Listeria monocytogenes Finland 1998 (Prokaryotes > Bacteria > Bacilli > Listeria)
Projected from a reference pathway through KEGG orthologs, so not all of it need apply to this organism.

[Reactions]
* 2-Oxo-3-hydroxy-4-phosphobutanoate <=> O-Phospho-4-hydroxy-L-threonine. O-Phospho-4-hydroxy-L-threonine + 2-Oxoglutarate <=> 2-Oxo-3-hydroxy-4-phosphobutanoate + L-Glutamate (R05085, EC 2.6.1.52). Catalysed by phosphoserine aminotransferase: LMLG_0207.
* D-Ribose 5-phosphate + D-Glyceraldehyde 3-phosphate + L-Glutamine => Pyridoxal phosphate. D-Ribose 5-phosphate + D-Glyceraldehyde 3-phosphate + L-Glutamine <=> Pyridoxal phosphate + L-Glutamate + 3 H2O + Orthophosphate (R10089, EC 4.3.3.6). Catalysed by pyridoxal 5'-phosphate synthase pdxS subunit: LMLG_0326; pyridoxal 5'-phosphate synthase pdxT subunit: LMLG_0325.
* O-Phospho-4-hydroxy-L-threonine => 4-Hydroxy-L-threonine. O-Phospho-4-hydroxy-L-threonine + H2O <=> 4-Hydroxy-L-threonine + Orthophosphate (R05086, EC 4.2.3.1). Catalysed by threonine synthase: LMLG_2767.
* Pyridoxal => Pyridoxal phosphate. ATP + Pyridoxal <=> ADP + Pyridoxal phosphate (R00174, EC 2.7.1.35). Catalysed by pyridoxine kinase: LMLG_0632.
* Pyridoxine => Pyridoxine phosphate. ATP + Pyridoxine <=> ADP + Pyridoxine phosphate (R01909, EC 2.7.1.35). Catalysed by pyridoxine kinase: LMLG_0632.
* Pyridoxamine => Pyridoxamine phosphate. ATP + Pyridoxamine <=> ADP + Pyridoxamine phosphate (R02493, EC 2.7.1.35). Catalysed by pyridoxine kinase: LMLG_0632.

[Compounds on the reference map, across all species]
Pyridoxal phosphate; L-Glutamine; D-Ribose 5-phosphate; D-Glyceraldehyde 3-phosphate; Succinate semialdehyde; Pyridoxal; Glycolaldehyde; D-Erythrose 4-phosphate; Pyridoxine; Pyridoxamine; Pyridoxine phosphate; Pyridoxamine phosphate; 4-Pyridoxate; 4-Pyridoxolactone; 2-(Acetamidomethylene)succinate; 3-Hydroxy-2-methylpyridine-5-carboxylate; 4-Phospho-D-erythronate; 2-(Hydroxymethyl)-4-oxobutanoate; 3-Hydroxy-2-methylpyridine-4,5-dicarboxylate; 2-(Hydroxymethyl)-3-(acetamidomethylene)succinate; 3-Hydroxy-4-hydroxymethyl-2-methylpyridine-5-carboxylate; 2-Methyl-3-hydroxy-5-formylpyridine-4-carboxylate; Isopyridoxal; 5-Pyridoxolactone; 2-Oxo-3-hydroxy-4-phosphobutanoate; O-Phospho-4-hydroxy-L-threonine; 4-Hydroxy-L-threonine; 2-Amino-3-oxo-4-phosphonooxybutyrate; 3-Amino-2-oxopropyl phosphate

This pathway is Vitamin B6 metabolism - Listeria monocytogenes Finland 1998.
KEGG pathway lms00750
Class: Metabolism > Metabolism of cofactors and vitamins

[Modules complete in this genome]
* Pyridoxal phosphate biosynthesis, R5P + glyceraldehyde-3P + glutamine => pyridoxal-P (M00916)

[Related pathways]
* Glycolysis / Gluconeogenesis; Pentose phosphate pathway; Glyoxylate and dicarboxylate metabolism; Butanoate metabolism; Thiamine metabolism
